One subsystem of 1174_or_mb1_mdr_rdr_dp_mb2_lib_bz_fix (JorgeAEP/JorgeEspejel_MasterThesis), a genome-scale metabolic model of an organism or community that the file does not name: 18 reactions and 28 genes.
The model file names no subsystems; reactions are grouped by the subsystem or pathway that their identifiers have in BiGG, VMH, KEGG or MetaCyc, so a group may be only a fragment of its pathway.

- Acetate + ATP <=> Diphosphate + Acetyl-adenylate in the cytosol. AADb, encoded by CMLODL_02366 or CMLODL_04980.
- Coenzyme A + Acetyl-adenylate <=> Acetyl-CoA + AMP in the cytosol. AADa, encoded by CMLODL_02366 or CMLODL_04980.
- Acetaldehyde + Coenzyme A + Nicotinamide adenine dinucleotide <=> Acetyl-CoA + H+ + Nicotinamide adenine dinucleotide - reduced in the cytosol. Acetaldehyde dehydrogenase (acetylating) (EC 1.2.1.10), encoded by CMLODL_01045 or CMLODL_01390 or CMLODL_05298.
- Acetyl-CoA + Phosphate <=> Acetyl phosphate + Coenzyme A in the cytosol. Phosphotransacetylase (EC 2.3.1.8), encoded by CMLODL_05259.
- Lipoamide + Hydroxy ethyl Thiamin diphosphate <=> Thiamine diphosphate + S-Acetyldihydrolipoamide in the cytosol. 2-alpha-Hydroxyethylthiamine diphosphate lipoamide, encoded by CMLODL_02999.
- Acetate + ATP + Coenzyme A => Acetyl-CoA + AMP + Diphosphate in the cytosol. Acetyl-CoA synthetase (EC 6.2.1.1), encoded by CMLODL_01062 or CMLODL_02366 or CMLODL_04432 or CMLODL_04980.
- L-Lactaldehyde + Nicotinamide adenine dinucleotide <=> H+ + Methylglyoxal + Nicotinamide adenine dinucleotide - reduced in the cytosol. Alcohol dehydrogenase (L-lactaldehyde) (EC 1.1.1.21, 1.1.1.6, 1.1.1.78), encoded by CMLODL_03856.
- Reduced glutathione + Methylglyoxal => (R)-S-Lactoylglutathione in the cytosol. GLYCS_I, encoded by CMLODL_00028 or CMLODL_01401 or CMLODL_01997 or CMLODL_03703.
- H2O + (R)-S-Lactoylglutathione => Reduced glutathione + H+ + L-Lactate in the cytosol. GLYCS_II, encoded by CMLODL_01762 or CMLODL_04610.
- Reduced glutathione + D-Lactaldehyde + Nicotinamide adenine dinucleotide <=> H+ + (R)-S-Lactoylglutathione + Nicotinamide adenine dinucleotide - reduced in the cytosol. D-Lactaldehyde NAD+ oxidoreductase (glutathione-formylating), encoded by CMLODL_03856.
- L-Lactate + 2 Ferricytochrome c C42H52FeN8O6S2 => Pyruvate + 2 Ferrocytochrome c C42H53FeN8O6S2 + 2 H+ in the cytosol. L LACD, encoded by CMLODL_05024.
- D-Lactate + Nicotinamide adenine dinucleotide <=> H+ + Nicotinamide adenine dinucleotide - reduced + Pyruvate in the cytosol. D-lactate dehydrogenase (EC 1.1.1.28), encoded by CMLODL_05362.
- Acetol cytosol + H+ + Nicotinamide adenine dinucleotide phosphate - reduced => (S)-Propane-1,2-diol + Nicotinamide adenine dinucleotide phosphate in the cytosol. Aldose reductase (acetol), encoded by CMLODL_01996.
- ATP [cytosol] + H2O [cytosol] + Sodium [cytosol] => ADP [cytosol] + H+ [cytosol] + Sodium [extracellular space] + Phosphate [cytosol]. Sodium transport out via ABC system (EC 3.6.3.15, 3.6.3.7), encoded by CMLODL_01583.
- H+ + Oxaloacetate => CO2 + Pyruvate in the cytosol. Oxaloacetate decarboxylase (EC 1.1.1.38, 1.1.1.40, 4.1.1.3), encoded by CMLODL_01057 or CMLODL_01642.
- H+ [cytosol] + 2 Sodium [cytosol] + Oxaloacetate [cytosol] => CO2 [cytosol] + 2 Sodium [periplasm] + Pyruvate [cytosol]. Oxaloacetate decarboxylase sodium pump, encoded by CMLODL_03035.
- Acetaldehyde + H+ + Nicotinamide adenine dinucleotide - reduced <=> Ethanol + Nicotinamide adenine dinucleotide in the cytosol. Alcohol dehydrogenase  reverse rxn  acetaldehyde   ethanol (EC 1.1.1.1, 1.1.1.71), encoded by CMLODL_01086 or CMLODL_02715 or CMLODL_03686 or CMLODL_03856.
- Ethanol + Nicotinamide adenine dinucleotide <=> Acetaldehyde + H+ + Nicotinamide adenine dinucleotide - reduced in the cytosol. Alcohol dehydrogenase (ethanol) (EC 1.1.1.1, 1.1.1.71), encoded by CMLODL_01423 or CMLODL_02715 or CMLODL_03856 or CMLODL_05544.

Subsystem: Pyruvate metabolism